EMBL GEMs Sphingobium amiense NBRC 102518: Alternate Carbon Metabolism
Organism: Sphingobium amiense NBRC 102518
94 reactions and 74 genes.
The model file names no subsystems; reactions are grouped by the subsystem or pathway that their identifiers have in BiGG, VMH, KEGG or MetaCyc, so a group may be only a fragment of its pathway.

1. S-Propane-1,2-diol facilitated transport
   (S)-Propane-1,2-diol [extracellular space] <-> (S)-Propane-1,2-diol [cytosol]

2. 2hh24dd hydratase
   H2O + 2-Hydroxyhepta-2-4-dienedioate -> 2,4-Dihydroxyhept-2-enedioate  (cytosol)
   Genes: WP_066696078.1

3. 2,4-dihydroxyhept-2-ene-1,7-dioic acid aldolase, EC 4.1.2.52
   2,4-Dihydroxyhept-2-enedioate -> Pyruvate + Succinic semialdehyde  (cytosol)
   Genes: WP_066696075.1

4. 2-dehydro-3-deoxy-6-phosphogalactonate aldolase, EC 4.1.2.55
   2-Dehydro-3-deoxy-D-galactonate 6-phosphate <-> Glyceraldehyde 3-phosphate + Pyruvate  (cytosol)
   Genes: WP_066700847.1

5. Tagatose-bisphosphate aldolase, EC 4.1.2.40
   D-Tagatose 1,6-biphosphate <-> Dihydroxyacetone phosphate + Glyceraldehyde 3-phosphate  (cytosol)

6. Glycerol-3-phosphate dehydrogenase (NADP), EC 1.1.1.94
   Glycerol 3-phosphate + NADP+ <-> Dihydroxyacetone phosphate + H+ + NADPH  (cytosol)
   Genes: WP_066699856.1

7. 3-hydroxycinnamate hydroxylase, EC 1.14.13.127
   3-hydroxycinnamic acid + H+ + NADH + O2 -> 2,3-dihydroxicinnamic acid + H2O + NAD+  (cytosol)
   Genes: WP_066696805.1

8. 2,3-dihydroxycinnamate 1,2-dioxygenase, EC 1.13.11.16
   2,3-dihydroxicinnamic acid + O2 -> H+ + 2-hydroxy-6-ketononatrienedioate  (cytosol)

9. 2-hydroxy-6-ketononotrienedioate hydrolase, EC 3.7.1.14
   H2O + 2-hydroxy-6-ketononatrienedioate -> Fumarate + H+ + 2-Oxopent-4-enoate  (cytosol)
   Genes: WP_066697762.1 or WP_066702869.1

10. 2-oxopent-4-enoate hydratase, EC 4.2.1.80
   H2O + 2-Oxopent-4-enoate -> 4-Hydroxy-2-oxopentanoate  (cytosol)
   Genes: WP_066696078.1

11. 3-(3-hydroxy-phenyl)propionate hydroxylase, EC 1.14.13.127
   3-(3-hydroxy-phenyl)propionate + H+ + NADH + O2 -> 3-(2,3-Dihydroxyphenyl)propanoate + H2O + NAD+  (cytosol)
   Genes: WP_066696805.1

12. 2,3-dihydroxypheylpropionate 1,2-dioxygenase, EC 1.13.11.16
   3-(2,3-Dihydroxyphenyl)propanoate + O2 -> H+ + 2-Hydroxy-6-oxonona-2,4-diene-1,9-dioate  (cytosol)

13. 2-hydroxy-6-ketonona-2,4-dienedioic acid hydrolase, EC 3.7.1.14
   H2O + 2-Hydroxy-6-oxonona-2,4-diene-1,9-dioate -> H+ + 2-Oxopent-4-enoate + Succinate  (cytosol)
   Genes: WP_066697762.1 or WP_066702869.1

14. 5-dehydro-D-gluconate reductase, EC 1.1.1.69
   5-Dehydro-D-gluconate + H+ + NADPH <-> D-Gluconate + NADP+  (cytosol)
   Genes: WP_066700256.1

15. Gluconokinase, EC 2.7.1.12
   ATP + D-Gluconate -> 6-Phospho-D-gluconate + ADP + H+  (cytosol)
   Genes: WP_066702179.1

16. N-acetylmuramate 6-phosphate hydrolase, EC 4.2.1.126
   N-acetylmuramate 6-phosphate + H2O -> N-Acetyl-D-glucosamine 6-phosphate + D-Lactate  (cytosol)

17. Alcohol dehydrogenase (methanol), EC 1.1.1.244
   Methanol + NAD+ <-> Formaldehyde + H+ + NADH  (cytosol)
   Genes: WP_066696110.1 or WP_066697727.1

18. Alcohol dehydrogenase (glycerol), EC 1.1.1.72
   D-Glyceraldehyde + H+ + NADH <-> Glycerol + NAD+  (cytosol)
   Genes: WP_066696110.1 or WP_066701296.1

19. Glycerol kinase, EC 2.7.1.30
   ATP + Glycerol -> ADP + Glycerol 3-phosphate + H+  (cytosol)
   Genes: WP_066703483.1

20. Alcohol dehydrogenase (butanol), EC 1.1.1, 1.1.1.-
   NAD+ + Butanol <-> Butanal + H+ + NADH  (cytosol)
   Genes: WP_066696110.1

21. Aldehyde dehydrogenase (butanal, NAD)
   Butanal + H2O + NAD+ -> Butyrate (n-C4:0) + 2 H+ + NADH  (cytosol)
   Genes: WP_066696051.1

22. Aldehyde dehydrogenase (phenylacetaldehyde, NAD), EC 1.2.1.5
   H2O + NAD+ + Phenylacetaldehyde <-> 2 H+ + NADH + Phenylacetic acid  (cytosol)
   Genes: WP_066700588.1 or WP_066700832.1

23. Aldehyde dehydrogenase (acetaldehyde, NAD), EC 1.2.1.5
   Acetaldehyde + H2O + NAD+ -> Acetate + 2 H+ + NADH  (cytosol)
   Genes: WP_025549141.1 or WP_066521111.1 or WP_066696051.1 or WP_066700814.1 or WP_083952458.1

24. Aldehyde dehydrogenase (acetaldehyde, NADP), EC 1.2.1.5
   Acetaldehyde + H2O + NADP+ -> Acetate + 2 H+ + NADPH  (cytosol)
   Genes: WP_025549141.1

25. Aldehyde dehydrogenase (propanal, NADP)
   H2O + NADP+ + Propanal -> 2 H+ + NADPH + Propionate (n-C3:0)  (cytosol)
   Genes: WP_025549141.1

26. Acetate-CoA ligase (ADP-forming), EC 6.2.1.13
   ATP + CoA + Propionate (n-C3:0) -> ADP + Phosphate + Propanoyl-CoA  (cytosol)
   Genes: WP_066702315.1

27. Pyruvate synthase
   2-Oxobutanoate + CoA + Ferredoxin (oxidized form 4:2) <-> CO2 + H+ + Propanoyl-CoA + Ferredoxin (reduced form 4:2)  (cytosol)

28. 4-methyl-2-oxopentaoate dehydrogenase (ferredoxin)
   4-Methyl-2-oxopentanoate + CoA + Ferredoxin (oxidized form 4:2) <-> CO2 + H+ + Isovaleryl-CoA + Ferredoxin (reduced form 4:2)  (cytosol)

29. 3-methyl-2-oxopentanoate dehydrogenase (ferredoxin)
   (S)-3-Methyl-2-oxopentanoate + CoA + Ferredoxin (oxidized form 4:2) <-> CO2 + H+ + 2-Methylbutanoyl-CoA + Ferredoxin (reduced form 4:2)  (cytosol)

30. Phosphate acetyltransferase, EC 2.3.1.8
   Phosphate + Propanoyl-CoA -> CoA + Propanoyl phosphate  (cytosol)

31. Propionate kinase, EC 2.7.2.15
   ADP + Propanoyl phosphate <-> ATP + Propionate (n-C3:0)  (cytosol)
   Genes: WP_030090400.1 or WP_037444212.1 or WP_083952506.1

32. Allantoate amidohydrolase, EC 3.5.3.9
   Allantoate + 2 H+ + 2 H2O -> CO2 + 2 Ammonium + (-)-Ureidoglycolate  (cytosol)

33. L-fucose isomerase, EC 5.3.1.3
   D Arabinose <-> D-Ribulose  (cytosol)
   Genes: WP_066700776.1

34. L-arabinose isomerase, EC 5.3.1.4
   L-Arabinose <-> L-Ribulose  (cytosol)

35. L-ribulokinase (L-ribulose), EC 2.7.1.16
   ATP + L-Ribulose -> ADP + H+ + L-Ribulose 5-phosphate  (cytosol)

36. L-ribulose-phosphate 4-epimerase, EC 5.1.3.4
   L-Ribulose 5-phosphate <-> D-Xylulose 5-phosphate  (cytosol)
   Genes: WP_066700203.1 or WP_066700819.1

37. 3,5-cyclic-nucleotide phosphodiesterase
   H2O + Cyclic diguanosine monophosphate -> H+ + 5-Phosphoguanylyl(3->5)guanosine  (cytosol)
   Genes: WP_066696021.1 or WP_066698891.1 or WP_066699050.1 or WP_066700677.1 or WP_066703680.1 or WP_083952355.1 or WP_083952426.1

38. Galactonate dehydratase, EC 4.2.1.6
   D-Galactonate -> 2-Dehydro-3-deoxy-D-galactonate + H2O  (cytosol)
   Genes: WP_066698068.1 or WP_066700847.1

39. 2-dehydro-3-deoxygalactonokinase, EC 2.7.1.58
   2-Dehydro-3-deoxy-D-galactonate + ATP -> 2-Dehydro-3-deoxy-D-galactonate 6-phosphate + ADP + H+  (cytosol)
   Genes: WP_066700846.1

40. A-galactosidase (melibiose), EC 3.2.1.22
   H2O + Melibiose -> D-Galactose + D-Glucose  (cytosol)
   Genes: WP_066700640.1 or WP_066700850.1

41. Galactokinase, EC 2.7.1.6
   ATP + D-Galactose <-> ADP + Alpha-D-Galactose 1-phosphate + H+  (cytosol)

42. UDPglucose--hexose-1-phosphate uridylyltransferase, EC 2.7.7.12
   Alpha-D-Galactose 1-phosphate + UDPglucose <-> D-Glucose 1-phosphate + UDPgalactose  (cytosol)

43. Phosphoglucomutase, EC 5.4.2.5
   D-Glucose 1-phosphate <-> D-Glucose 6-phosphate  (cytosol)
   Genes: WP_066700765.1 or WP_066701300.1 or WP_066702273.1 or WP_083952558.1

44. Alpha,alpha-trehalose-phosphate synthase (UDP-forming), EC 2.4.1.15
   D-Glucose 6-phosphate + UDPglucose -> H+ + Alpha,alpha'-Trehalose 6-phosphate + UDP  (cytosol)
   Genes: WP_066700905.1

45. Trehalose-phosphatase, EC 3.1.3.12
   H2O + Alpha,alpha'-Trehalose 6-phosphate -> Phosphate + Trehalose  (cytosol)
   Genes: WP_066700905.1 or WP_083952506.1

46. Alpha,alpha-trehalase, EC 3.2.1.28
   H2O + Trehalose -> 2 D-Glucose  (cytosol)

47. UDPglucose 4-epimerase, EC 5.1.3.2
   UDPglucose <-> UDPgalactose  (cytosol)
   Genes: WP_066698953.1

48. Galactitol-1-phosphate dehydrogenase, EC 1.1.1.251, 1.1.1.
   Galactitol 1-phosphate + NAD+ <-> H+ + NADH + D-Tagatose 6-phosphate  (cytosol)
   Genes: WP_013846844.1

49. Phosphofructokinase, EC 2.7.1.56
   ATP + D-Tagatose 6-phosphate -> ADP + H+ + D-Tagatose 1,6-biphosphate  (cytosol)
   Genes: WP_030090330.1

50. Glucuronate isomerase (D-glucuronate), EC 5.3.1.12
   D-Glucuronate <-> D-Fructuronate  (cytosol)
   Genes: WP_066698063.1

51. Mannonate oxidoreductase, EC 1.1.1.57
   D-Mannonate + NAD+ <-> D-Fructuronate + H+ + NADH  (cytosol)
   Genes: WP_066698062.1 or WP_083952418.1

52. Glucuronate isomerase (D-galacturonate), EC 5.3.1.12
   D-Galacturonate <-> D-Tagaturonate  (cytosol)
   Genes: WP_066698063.1

53. Hydroxypyruvate isomerase, EC 5.3.1.22
   Hydroxypyruvate <-> 2-Hydroxy-3-oxopropanoate  (cytosol)
   Genes: WP_066696379.1

54. Tartronate semialdehyde reductase, EC 1.1.1.60
   2-Hydroxy-3-oxopropanoate + H+ + NADH <-> (R)-Glycerate + NAD+  (cytosol)
   Genes: WP_066699583.1 or WP_066701200.1

55. Hydroxypyruvate reductase (NADH), EC 1.1.1.81
   H+ + Hydroxypyruvate + NADH -> (R)-Glycerate + NAD+  (cytosol)
   Genes: WP_066696595.1 or WP_066698193.1 or WP_066700724.1 or WP_066703313.1

56. Hydroxypyruvate reductase (NADPH), EC 1.1.1.81
   H+ + Hydroxypyruvate + NADPH -> (R)-Glycerate + NADP+  (cytosol)
   Genes: WP_066700724.1

57. Ketoinositol reductase
   Myo-Inositol + NADP+ <-> H+ + NADPH + 2-Inosose  (cytosol)
   Genes: WP_066701492.1

58. B-galactosidase, EC 3.2.1.23
   H2O + Lactose -> D-Galactose + D-Glucose  (cytosol)
   Genes: WP_066701488.1

59. B-galactosidase, EC 3.2.1.23
   H2O + Lactose -> D-Galactose + D-Glucose  (periplasm)
   Genes: WP_066701488.1

60. Lactaldehyde dehydrogenase, EC 1.2.1.22
   H2O + L-Lactaldehyde + NAD+ -> 2 H+ + L-Lactate + NADH  (cytosol)
   Genes: WP_025549141.1 or WP_066696051.1 or WP_066700814.1 or WP_066701296.1

61. Malate decarboxylating oxidoreductase (decarboxylating), EC 1.1.1.83
   D-Malate + NAD+ -> CO2 + NADH + Pyruvate  (cytosol)

62. 2-methylcitrate dehydratase, EC 4.2.1.79
   2-Methylcitrate -> Cis-2-Methylaconitate + H2O  (cytosol)

63. 2-methylisocitrate dehydratase, EC 4.2.1.99
   Cis-2-Methylaconitate + H2O <-> Methylisocitrate  (cytosol)
   Genes: WP_066698181.1

64. Maltodextrin glucosidase (maltoheptaose), EC 3.2.1.20
   H2O + Maltoheptaose -> D-Glucose + Maltohexaose  (cytosol)
   Genes: WP_066700640.1 or WP_066700657.1

65. Maltodextrin glucosidase (maltohexaose), EC 3.2.1.20
   H2O + Maltohexaose -> D-Glucose + Maltopentaose  (cytosol)
   Genes: WP_066700640.1 or WP_066700657.1

66. Maltodextrin glucosidase (maltopentaose), EC 3.2.1.74
   H2O + Maltopentaose -> D-Glucose + Maltotetraose  (cytosol)
   Genes: WP_066700640.1 or WP_066700657.1

67. Maltodextrin glucosidase (maltotetraose)
   H2O + Maltotetraose -> D-Glucose + Maltotriose  (cytosol)
   Genes: WP_066700640.1 or WP_066700657.1

68. Maltodextrin glucosidase (maltotriose), EC 3.2.1.20
   H2O + Maltotriose -> D-Glucose + Maltose  (cytosol)
   Genes: WP_066700640.1 or WP_066700657.1

69. Maltooligosyltrehalose synthase (maltotetraose)
   Maltotetraose -> Maltosyltrehalose  (cytosol)

70. Maltooligosyltrehalose trehalohydrolase (maltosyltrehalose)
   H2O + Maltosyltrehalose -> Maltose + Trehalose  (cytosol)
   Genes: WP_066698047.1

71. Maltooligosyltrehalose synthase (maltopentaose)
   Maltopentaose -> Maltotriosyltrehalose  (cytosol)

72. Maltooligosyltrehalose trehalohydrolase (maltotriosyltrehalose)
   H2O + Maltotriosyltrehalose -> Maltotriose + Trehalose  (cytosol)
   Genes: WP_066698047.1

73. Maltooligosyltrehalose synthase (maltohexaose)
   Maltohexaose -> Maltotetraosyltrehalose  (cytosol)

74. Maltooligosyltrehalose trehalohydrolase (maltotetraosyltrehalose)
   H2O + Maltotetraosyltrehalose -> Maltotetraose + Trehalose  (cytosol)
   Genes: WP_066698047.1

75. Methylmalonyl-CoA mutase
   Succinyl-CoA -> (S)-Methylmalonyl-CoA  (cytosol)
   Genes: WP_066700928.1

76. Methylmalonyl-CoA decarboxylase, EC 4.1.1.9
   H+ + (S)-Methylmalonyl-CoA -> CO2 + Propanoyl-CoA  (cytosol)

77. Methylmalonyl-CoA epimerase, EC 5.1.99.1
   (R)-Methylmalonyl-CoA <-> (S)-Methylmalonyl-CoA  (cytosol)
   Genes: WP_066700927.1 or WP_066701198.1

78. Methylmalonyl-CoA mutase, EC 5.4.99.2
   Succinyl-CoA -> (R)-Methylmalonyl-CoA  (cytosol)
   Genes: WP_066700928.1

79. D-mannonate hydrolyase, EC 4.2.1.8
   D-Mannonate -> 2-Dehydro-3-deoxy-D-gluconate + H2O  (cytosol)

80. Maltooligosyltrehalose synthase (maltoheptaose)
   Maltoheptaose -> Maltopentaosyltrehalose  (cytosol)

81. Maltooligosyltrehalose trehalohydrolase (maltopentaosyltrehalose)
   H2O + Maltopentaosyltrehalose -> Maltopentaose + Trehalose  (cytosol)
   Genes: WP_066698047.1

82. Phosphoglycolate phosphatase, EC 3.1.3.18
   2-Phosphoglycolate + H2O -> Glycolate + Phosphate  (cytosol)
   Genes: WP_066699788.1 or WP_066701300.1 or WP_066702950.1

83. Glycolate oxidase
   Glycolate + Ubiquinone-8 -> Glyoxylate + Ubiquinol-8  (cytosol)

84. Phosphomannomutase, EC 5.4.2.8
   D-Mannose 1-phosphate <-> D-Mannose 6-phosphate  (cytosol)
   Genes: WP_066699914.1 or WP_066700765.1

85. Mannose-6-phosphate isomerase, EC 5.3.1.8
   D-Mannose 6-phosphate <-> D-Fructose 6-phosphate  (cytosol)
   Genes: WP_066701766.1 or WP_066704204.1

86. Phosphopentomutase, EC 5.4.2, 5.4.2.2, 5.4.2.7
   Alpha-D-Ribose 1-phosphate <-> Alpha-D-Ribose 5-phosphate  (cytosol)
   Genes: WP_066698875.1 or WP_066700765.1

87. Ribokinase, EC 2.7.1.15
   ATP + D-Ribose -> ADP + H+ + Alpha-D-Ribose 5-phosphate  (cytosol)

88. Sucrose hydrolyzing enzyme, EC 3.2.1.48
   H2O + Sucrose -> D-Fructose + D-Glucose  (cytosol)
   Genes: WP_066700657.1

89. Hexokinase (D-fructose:ATP), EC 2.7.1.4
   ATP + D-Fructose -> ADP + D-Fructose 6-phosphate + H+  (cytosol)
   Genes: WP_066698680.1 or WP_066699859.1

90. Alpha,alpha-trehalase (periplasm), EC 3.2.1.28
   H2O + Trehalose -> 2 D-Glucose  (periplasm)

91. Xylose isomerase, EC 5.3.1.5
   D-Xylose <-> D-Xylulose  (cytosol)

92. Xylulokinase, EC 2.7.1.17
   ATP + D-Xylulose -> ADP + H+ + D-Xylulose 5-phosphate  (cytosol)

93. Formyl-CoA Transferase, EC 2.8.3.16
   Formyl-CoA + Oxalate <-> Formate + Oxalyl-CoA  (cytosol)
   Genes: WP_066701199.1 or WP_066701211.1

94. Oxalyl-CoA decarboxylase, EC 4.1.1.8
   H+ + Oxalyl-CoA -> CO2 + Formyl-CoA  (cytosol)